A KEGG organism pathway
Organism: Corynebacterium sp. sy039 (Prokaryotes > Bacteria > Actinomycetota > Corynebacterium)
Projected from a reference pathway through KEGG orthologs, so not all of it need apply to this organism.

## Reaction sequence 1
(1) D-Fructose 6-phosphate <=> D-Mannose 6-phosphate. D-Mannose 6-phosphate <=> D-Fructose 6-phosphate (R00772, EC 5.3.1.8). Catalysed by mannose-6-phosphate isomerase: manA (FQV43_02255).
(2) D-Mannose 6-phosphate <=> D-Mannose 1-phosphate (R01818, EC 5.4.2.8). Catalysed by phosphomannomutase: FQV43_02250, FQV43_07630.
(3) D-Mannose 1-phosphate => GDP-mannose. GTP + D-Mannose 1-phosphate <=> Diphosphate + GDP-mannose (R00885, EC 2.7.7.13). Catalysed by mannose-1-phosphate guanylyltransferase: FQV43_02230.

## Further reactions
- D-Fructose 6-phosphate => D-Fructose 1,6-bisphosphate. ATP + D-Fructose 6-phosphate <=> ADP + D-Fructose 1,6-bisphosphate (R00756, EC 2.7.1.11). Catalysed by ATP-dependent phosphofructokinase / diphosphate-dependent phosphofructokinase: FQV43_03950.
- D-Fructose 1,6-bisphosphate => D-Fructose 6-phosphate. D-Fructose 1,6-bisphosphate + H2O <=> D-Fructose 6-phosphate + Orthophosphate (R00762, EC 3.1.3.11). Catalysed by fructose-1,6-bisphosphatase II: glpX (FQV43_03315).
- D-Fructose 6-phosphate <=> D-Fructose 1,6-bisphosphate. Diphosphate + D-Fructose 6-phosphate <=> Orthophosphate + D-Fructose 1,6-bisphosphate (R00764, EC 2.7.1.90). Catalysed by ATP-dependent phosphofructokinase / diphosphate-dependent phosphofructokinase: FQV43_03950.
- D-Fructose 1,6-bisphosphate <=> D-Glyceraldehyde 3-phosphate. D-Fructose 1,6-bisphosphate <=> Glycerone phosphate + D-Glyceraldehyde 3-phosphate (R01068, EC 4.1.2.13). Catalysed by fructose-bisphosphate aldolase, class II: fbaA (FQV43_00805).
- D-Glyceraldehyde 3-phosphate <=> Glycerone phosphate (R01015, EC 5.3.1.1). Catalysed by triosephosphate isomerase (TIM): FQV43_05375.
- D-Fructose 1-phosphate <=> Glycerone phosphate + D-Glyceraldehyde (R02568, EC 4.1.2.13). Catalysed by fructose-bisphosphate aldolase, class II: fbaA.
- D-Fructose 1-phosphate => D-Fructose 1,6-bisphosphate. ATP + D-Fructose 1-phosphate <=> ADP + D-Fructose 1,6-bisphosphate (R13203, EC 2.7.1.56). Catalysed by 1-phosphofructokinase: FQV43_06645.
- D-Fructose => D-Fructose 1-phosphate. Protein N(pi)-phospho-L-histidine + D-Fructose <=> Protein histidine + D-Fructose 1-phosphate (R03232, EC 2.7.1.202). Catalysed by fructose PTS system EIIBC or EIIC component: FQV43_06650.
- D-Mannose => D-Mannose 6-phosphate. Protein N(pi)-phospho-L-histidine + D-Mannose <=> Protein histidine + D-Mannose 6-phosphate (R02630, EC 2.7.1.191). Catalysed by mannose PTS system EIIBCA component: FQV43_08735.
- D-Allose 6-phosphate <=> D-Allulose 6-phosphate (R09030, EC 5.3.1.6). Catalysed by ribose 5-phosphate isomerase B: FQV43_08150.
- D-Mannitol 1-phosphate <=> D-Fructose 6-phosphate. D-Mannitol 1-phosphate + NAD+ <=> D-Fructose 6-phosphate + NADH + H+ (R00758, EC 1.1.1.17). Catalysed by mannitol-1-phosphate 5-dehydrogenase: FQV43_00975.
- Mannitol => D-Mannitol 1-phosphate. Protein N(pi)-phospho-L-histidine + Mannitol <=> Protein histidine + D-Mannitol 1-phosphate (R02704, EC 2.7.1.197). Catalysed by mannitol PTS system EIICBA or EIICB component: FQV43_00970.

## Compounds on the reference map, across all species
D-Fructose 6-phosphate; D-Fructose; GDP-mannose; Glycerone phosphate; D-Glyceraldehyde 3-phosphate; D-Mannose; (S)-Lactate; L-Sorbose; alpha-D-Glucose; D-Mannose 6-phosphate; GDP-L-fucose; D-Fructose 1,6-bisphosphate; Mannitol; (S)-Lactaldehyde; Mannan; L-Rhamnose; D-Glyceraldehyde; D-Mannose 1-phosphate; D-Mannitol 1-phosphate; beta-D-Fructose 2,6-bisphosphate; D-Sorbitol; L-Rhamnulose; GDP-D-mannuronate; L-Fucose; D-Fructose 1-phosphate; Sorbitol 6-phosphate; L-Fuculose 1-phosphate; L-Rhamnulose 1-phosphate; GDP-4-dehydro-6-deoxy-D-mannose; Fructan; D-Allose; L-Fuconate; L-Fuculose; (Alginate)n; L-Rhamnonate; L-Rhamnofuranose; 1,4-beta-D-Mannan; Sorbose 1-phosphate; D-Allose 6-phosphate; GDP-6-deoxy-D-talose; L-Fucose 1-phosphate; L-Rhamnono-1,4-lactone; GDP-6-deoxy-D-mannose; beta-D-Fructose 2-phosphate; 2-Dehydro-3-deoxy-L-fuconate; 2-Dehydro-3-deoxy-L-rhamnonate; (beta-D-Mannuronate)n; Oligouronide with 4-deoxy-alpha-L-erythro-hex-4-enopyranuronosyl group; ADP-mannose; 2-(alpha-D-Mannosyl)-3-phosphoglycerate; 2-O-(alpha-D-Mannosyl)-D-glycerate; L-Fucono-1,5-lactone; D-Allulose 6-phosphate; 2,4-Diketo-3-deoxy-L-fuconate; beta-L-Fucopyranose

Name of this pathway: Fructose and mannose metabolism - Corynebacterium sp. sy039
KEGG pathway cory00051
Class: Metabolism > Carbohydrate metabolism

## Modules complete in this genome
- GDP-Man biosynthesis, Fru-6P => GDP-Man (M01000)

## Related pathways
- Glycolysis / Gluconeogenesis; Galactose metabolism; Ascorbate and aldarate metabolism; Amino sugar and nucleotide sugar metabolism; Pyruvate metabolism
